AGORA2 Bacillus cereus str Schrouff: Pyruvate metabolism
Organism: Bacillus cereus str Schrouff
22 reactions and 45 genes.

- Aminoacetaldehyde + H2O + NAD+ <-> Glycine + 2 H+ + NADH in the cytosol. aldehyde dehydrogenase (aminoacetaldehyde, nad[c]) (EC 1.2.1.3), encoded by IAW_RS17945 or IAW_RS07060 or WP_000028385.1 or WP_000716437.1. MetaNetX MNXR27865.
- Acetate + ATP <-> Acetyl phosphate + ADP in the cytosol. acetate kinase (EC 2.7.2.1), encoded by IAW_RS01350 or WP_000034583.1. MetaNetX MNXR390.
- Acetyl-CoA + phosphate <-> Acetyl phosphate + CoA in the cytosol. phosphotransacetylase (EC 2.3.1.8), encoded by IAW_RS23770 or WP_000067215.1. MetaNetX MNXR4502.
- (R)-Acetoin <-> (S)-Acetoin in the cytosol. (R)-Acetoin racemase, encoded by WP_000589970.1 or IAW_RS05145.
- CO2 + NADH + Succinyl-CoA -> 2-Oxoglutarate + CoA + NAD+ in the cytosol. 2-Oxogluterate synthase (EC 1.2.4.2, 1.8.1.4, 2.3.1.61), encoded by IAW_RS18060 or IAW_RS18065. MetaNetX MNXR595.
- D-Glyceraldehyde + H+ + NADH <-> Glycerol + NAD+ in the cytosol. alcohol dehydrogenase (glycerol) (EC 1.1.1.1), encoded by WP_001158664.1 or IAW_RS11420 or WP_000644526.1 or WP_016078090.1 or IAW_RS13665 or IAW_RS02610 or WP_000901742.1. MetaNetX MNXR68334.
- butanol + NAD+ <-> Butanal + H+ + NADH in the cytosol. alcohol dehydrogenase (butanol) (EC 1.1.1.-), encoded by (WP_016077363.1 or IAW_RS06215) and unknown gene. MetaNetX MNXR15352.
- L-lactate -> Acetaldehyde + Formate in the cytosol. S lactate acetaldehyde lyase formate forming, encoded by IAW_RS15310.
- Acetaldehyde + CoA + NAD+ <-> Acetyl-CoA + H+ + NADH in the cytosol. acetaldehyde dehydrogenase (acetylating) (EC 1.2.1.10), encoded by IAW_RS02610. MetaNetX MNXR353.
- Acetyl-CoA + Carboxybiotin-carboxyl-carrier protein -> Holocarboxylase (biotin covalent bound to Lys residue of apoC) + Malonyl-CoA in the cytosol. Acetyl-CoA:carbon-dioxide ligase (ADP-forming) (EC 6.4.1.2), encoded by IAW_RS01535 and IAW_RS01530. MetaNetX MNXR48676.
- D-lactate + NAD+ <-> H+ + NADH + Pyruvate in the cytosol. D-Lactate Dehydrogenase (EC 1.1.1.28), no gene assigned. Rhea 16372; KEGG R00704; MetaNetX MNXR101037.
- 2-Oxobutanoate + H+ + Pyruvate -> (S)-2-Aceto-2-hydroxybutanoate + CO2 in the cytosol. 2-aceto-2-hydroxybutanoate synthase (EC 2.2.1.6), encoded by WP_016078058.1 or WP_000813470.1. MetaNetX MNXR76182.
- CoA + Pyruvate -> Acetyl-CoA + Formate in the cytosol. pyruvate formate lyase (EC 2.3.1.54), encoded by IAW_RS27680 or IAW_RS27685. MetaNetX MNXR4175.
- H+ + Pyruvate -> Acetaldehyde + CO2 in the cytosol. pyruvate decarboxylase (EC 4.1.1.1), encoded by IAW_RS12650 or IAW_RS12650. MetaNetX MNXR4550.
- 2 Ferricytochrome c + L-lactate -> 2 Ferrocytochrome C + 2 H+ + Pyruvate in the cytosol. L-Lactate dehydrogenase, irreversible, encoded by WP_000715322.1 or WP_000820650.1 or IAW_RS15150 or WP_000715339.1 or IAW_RS21925 or IAW_RS00130.
- L-lactate + Ubiquinone-8 -> Pyruvate + Ubiquinol-8 in the cytosol. L-Lactate dehydrogenase (ubiquinone) (EC 1.1.2.3), encoded by IAW_RS00130 or IAW_RS21925 or WP_000715339.1 or IAW_RS15150 or WP_000820650.1 or WP_000715322.1. MetaNetX MNXR55668.
- L-lactate + Menaquinone 8 -> Menaquinol 8 + Pyruvate in the cytosol. L-Lactate dehydrogenase (menaquinone) (EC 1.1.2.3), encoded by IAW_RS21925 or IAW_RS00130 or IAW_RS15150 or WP_000715339.1 or WP_000820650.1 or WP_000715322.1. MetaNetX MNXR69304.
- L-malate + NADP+ -> CO2 + NADPH + Pyruvate in the cytosol. Malic Enzyme (NADP) (EC 1.1.1.40), encoded by IAW_RS01520 or IAW_RS28520. Rhea 18256; KEGG R00216; MetaNetX MNXR101443.
- Dihydroxyacetone phosphate -> methylglyoxal + phosphate in the cytosol. Methylglyoxal Synthase (EC 4.2.3.3), encoded by WP_000684765.1 or IAW_RS16730. Rhea 17940; KEGG R01016; MetaNetX MNXR101551.
- Reduced glutathione + methylglyoxal -> (R)-S-lactoylglutathionate(1-) in the cytosol. Lactoylglutathione Lyase (EC 4.4.1.5), encoded by WP_000432487.1 or IAW_RS20255 or IAW_RS22890. Rhea 19072; KEGG R02530; MetaNetX MNXR100355.
- CO2 + H2O + Phosphoenolpyruvate -> H+ + Oxaloacetate + phosphate in the cytosol. phosphoenolpyruvate carboxylase (EC 4.1.1.31), encoded by IAW_RS12450.
- Acetate + Diphosphate -> Acetyl phosphate + phosphate in the cytosol. Pyrophosphate:acetate phosphotransferase, encoded by WP_000113953.1 or IAW_RS27285. MetaNetX MNXR8294.

Genes: IAW_RS17945, IAW_RS07060, WP_000028385.1, WP_000716437.1, IAW_RS02610, IAW_RS01535, IAW_RS01530, WP_016078058.1, WP_000813470.1, IAW_RS01350, WP_000034583.1, WP_000589970.1, IAW_RS05145, IAW_RS18060, IAW_RS18065, WP_001158664.1, IAW_RS11420, WP_000644526.1, WP_016078090.1, IAW_RS13665, WP_000901742.1, WP_016077363.1, IAW_RS06215, IAW_RS15310, WP_000432487.1, IAW_RS20255, IAW_RS22890, WP_000715322.1, WP_000820650.1, IAW_RS15150, WP_000715339.1, IAW_RS21925, IAW_RS00130, IAW_RS01520, IAW_RS28520, WP_000684765.1, IAW_RS16730, IAW_RS27680, IAW_RS27685, IAW_RS12450, WP_000113953.1, IAW_RS27285, IAW_RS23770, WP_000067215.1, IAW_RS12650